bin_151 (msysbio/microbetag): Carbohydrates and related molecules
Organism: an organism or community that the file does not name
5 reactions and 4 genes.
The model file names no subsystems; reactions are grouped by the subsystem or pathway that their identifiers have in BiGG, VMH, KEGG or MetaCyc, so a group may be only a fragment of its pathway.

- L-Arabinose + H+ + NADPH ⇌ L Arabinitol + NADP+ in the cytosol. Arabinose reductase (EC 1.1.1.2, 1.1.1.21), encoded by c_000000160234_3757_4566__. MetaNetX MNXR95911.
- Cellobiose + H2O → 2 D-Glucose in the extracellular space. Beta glucosidase  cellobiose (EC 3.2.1.21, 3.2.1.74), encoded by c_000000136163_4444_5790__. KEGG R00306, R06104; MetaNetX MNXR96241.
- Formamide + H2O → Formate + Ammonium in the cytosol. FORAMD (EC 3.5.1.49), no gene assigned. Rhea 21948, 21949; KEGG R00524; MetaNetX MNXR99615.
- Dextrin + 2 H2O → 2 D-Glucose in the cytosol. Maltodextrin glucosidase  dextrin, encoded by c_000000343733_1514_3089__. MetaNetX MNXR101624.
- Beta D glucose 6 phosphate ⇌ Beta D Glucose 1 phosphate in the cytosol. B phosphoglucomutase (EC 5.4.2.6), encoded by c_000000063512_4934_5362__. Rhea 20113, 20114; KEGG R02728; MetaNetX MNXR102549.